THIAMINE METABOLISM in an organism or community that the file does not name
Subsystem of reduced_model_WT_P2_Bio141_with_exchange_reactions (LewisLabUCSD/iCHO3K), a genome-scale metabolic model of an organism or community that the file does not name. It holds 6 reactions and 2 genes.

- h2o + thiamine diphosphate => H+ + phosphate + thiamin monophosphate in the mitochondrion. thiamin pyrophosphatase, mitochondrial (EC 3.6.1, 3.6.1.-, 3.6.1.15), no gene assigned.
- h2o + thiamine diphosphate => H+ + phosphate + thiamin monophosphate in the cytosol. thiamin pyrophosphatase (EC 3.6.1, 3.6.1.-, 3.6.1.15), no gene assigned.
- h2o + thiamin monophosphate => phosphate + thiamin in the cytosol. thiamin phosphatase (EC 3.1.3.2), no gene assigned.
- atp c10h12n5o13p3 + thiamin => amp c10h12n5o7p + H+ + thiamine diphosphate in the cytosol. Thiamin pyrophosphokinase (EC 2.7.6.2), encoded by Tpk1.
- atp c10h12n5o13p3 + thiamine diphosphate => adp c10h12n5o10p2 + thiamin triphosphate c12h16n4o10p3s in the cytosol. thiamine-diphosphate kinase (EC 2.7.4.15, 2.7.6.2), no gene assigned.
- h2o + thiamin triphosphate c12h16n4o10p3s => H+ + phosphate + thiamine diphosphate in the cytosol. thiamine-triphosphatase (EC 3.6.1.28), encoded by Thtpa.

Genes: Thtpa, Tpk1